One subsystem of lactis_Resveratrol (AndrasHartmann/OptPipe), a genome-scale metabolic model of Lactococcus lactis: 479 reactions and 339 genes (part 2 of 2).

reaction | equation | compartment | EC | gene rule | PMID
Dodecanoyl acyl carrier proteinmalonyl acyl carrier protein C acyltransferase | Dodecanoyl acyl carrier protein + H + Malonyl acyl carrier protein → 3 Oxotetradecanoyl acyl carrier protein + Acyl carrier Protein + CO2 | cytoplasm | - | llmg_1783 | -
3R 3 Hydroxytetradecanoyl acyl carrier proteinNADP oxidoreductase | 3 Oxotetradecanoyl acyl carrier protein + H + Nicotinamide adenine dinucleotide phosphate reduced → 3R 3 Hydroxytetradecanoyl acyl carrier protein + NADP+ | cytoplasm | - | llmg_1784 | -
3R 3 Hydroxypalmitoyl acyl carrier protein hydro lyase | 3R 3 Hydroxytetradecanoyl acyl carrier protein → trans Tetradec 2 enoyl acyl carrier protein + H2O | cytoplasm | - | llmg_0538 or llmg_1781 | -
Fatty acid enoyl isomerase FabM reaction | trans Tetradec 2 enoyl acyl carrier protein ⇌ cis Tetradec 2 enoyl acyl carrier protein | cytoplasm | - | - | -
Tetradecanoyl acyl carrier proteinmalonyl CoA C acyltransferase | trans Tetradec 2 enoyl acyl carrier protein + H + Nicotinamide adenine dinucleotide reduced → NAD+ + Tetradecanoyl acyl carrier protein | cytoplasm | - | llmg_0539 | -
Tetradecanoyl acyl carrier proteinmalonyl acyl carrier protein C acyltransferase | H + Malonyl acyl carrier protein + Tetradecanoyl acyl carrier protein → 3 Oxohexadecanoyl acp + Acyl carrier Protein + CO2 | cytoplasm | - | llmg_1783 | -
3R 3 Hydroxypalmitoyl acyl carrier proteinNADP oxidoreductase | 3 Oxohexadecanoyl acp + H + Nicotinamide adenine dinucleotide phosphate reduced → 3R 3 Hydroxypalmitoyl acyl carrier protein + NADP+ | cytoplasm | - | llmg_1784 | -
3R 3 Hydroxypalmitoyl acyl carrier protein hydro lyase | 3R 3 Hydroxypalmitoyl acyl carrier protein → trans Hexadec 2 enoyl acyl carrier protein + H2O | cytoplasm | - | llmg_1781 or llmg_0538 | -
Fatty acid enoyl isomerase FabM reaction | trans Hexadec 2 enoyl acyl carrier protein ⇌ cis Hexadec 2 enoyl acyl carrier protein | cytoplasm | - | - | -
Hexadecanoyl acyl carrier proteinmalonyl CoA C acyltransferase | trans Hexadec 2 enoyl acyl carrier protein + H + Nicotinamide adenine dinucleotide reduced → Hexadecanoyl acyl carrier protein + NAD+ | cytoplasm | - | llmg_0539 | -
Hexadecanoyl acyl carrier proteinmalonyl acyl carrier protein C acyltransferase | H + Hexadecanoyl acyl carrier protein + Malonyl acyl carrier protein → 3 Oxooctadecanoyl acp + Acyl carrier Protein + CO2 | cytoplasm | - | llmg_1783 | -
3R 3 Hydroxyoctadecanoyl acyl carrier proteinNADP oxidoreductase | 3 Oxooctadecanoyl acp + H + Nicotinamide adenine dinucleotide phosphate reduced → 3R 3 Hydroxyoctadecanoyl acyl carrier protein + NADP+ | cytoplasm | - | llmg_1784 | -
3R 3 Hydroxyoctadecanoyl acyl carrier protein hydro lyase | 3R 3 Hydroxyoctadecanoyl acyl carrier protein → trans Octadec 2 enoyl acyl carrier protein + H2O | cytoplasm | - | llmg_1781 or llmg_0538 | -
Fatty acid enoyl isomerase FabM reaction 181 | trans Octadec 2 enoyl acyl carrier protein ⇌ cis Octadec 2 enoyl acyl carrier protein | cytoplasm | - | - | -
cyclopropane fatty acid synthase n180 | cis Octadec 2 enoyl acyl carrier protein + S Adenosyl L methionine → S Adenosyl L homocysteine + cyclopropanoyl octadecanoyl acyl carrier protein + H | cytoplasm | - | llmg_2161 | -
Octadecanoyl acyl carrier proteinmalonyl CoA C acyltransferase | trans Octadec 2 enoyl acyl carrier protein + H + Nicotinamide adenine dinucleotide reduced → NAD+ + Octadecanoyl acyl carrier protein | cytoplasm | - | llmg_0539 | -
maltose O acetyltransferase | Acetyl_CoA + Maltose → Acetyl_maltose + Coenzyme_A | cytoplasm | - | llmg_0742 or llmg_1709 | -
Spermidine acetyltransferase | Acetyl_CoA + Spermidine → N1_Acetylspermidine + Coenzyme_A + H | cytoplasm | 2.3.1.57 | llmg_0879 | -
Spermidine acetyltransferase N8 | Acetyl_CoA + Spermidine → N8_Acetylspermidine + Coenzyme_A + H | cytoplasm | 2.3.1.57, 2.6.1.29 | llmg_0879 | -
1 4 dihydroxy 2 naphthoate octaprenyltransferase | 1 4 Dihydroxy 2 naphthoate + NAD+ + all trans Octaprenyl diphosphate → 2 Demethylmenaquinone 8 + CO2 + Nicotinamide adenine dinucleotide reduced + Diphosphate | cytoplasm | - | llmg_0197 | -
2 aceto 2 hydroxybutanoate synthase | 2_Oxobutanoate + H + Pyruvate → S 2 Aceto 2 hydroxybutanoate + CO2 | cytoplasm | 2.2.1.6 | llmg_1309 | -
ketol acid reductoisomerase 2 Acetolactate | S 2 Aceto 2 hydroxybutanoate + H + Nicotinamide adenine dinucleotide phosphate reduced ⇌ R 2 3 Dihydroxy 3 methylpentanoate + NADP+ | cytoplasm | 1.1.1.86 | llmg_1277 | -
Dihydroxy acid dehydratase 2 3 dihydroxy 3 methylpentanoate | R 2 3 Dihydroxy 3 methylpentanoate → S 3 Methyl 2 oxopentanoate + H2O | cytoplasm | 4.2.1.9 | llmg_1280 | -
acetolactate synthase Also catalyzes ACHBS | H + 2 Pyruvate → S 2 Acetolactate + CO2 | cytoplasm | 2.2.1.6 | (llmg_1278 or llmg_1279 or llmg_1276) or llmg_1309 | -
acetolactate decarboxylase | S 2 Acetolactate + H → R Acetoin + CO2 | cytoplasm | 4.1.1.5 | llmg_1464 or llmg_1275 | -
acetoin dehydrogenase | R Acetoin + NAD+ ⇌ Diacetyl + H + Nicotinamide adenine dinucleotide reduced | cytoplasm | 1.1.1.303 | llmg_1641 | -
ketol acid reductoisomerase 2 3 dihydroxy 3 methylbutanoate | R 2 3 Dihydroxy 3 methylbutanoate + NADP+ ⇌ S 2 Acetolactate + H + Nicotinamide adenine dinucleotide phosphate reduced | cytoplasm | 1.1.1.383, 1.1.1.86 | llmg_1277 | -
dihydrodipicolinate synthase | L Aspartate 4 semialdehyde + Pyruvate → 2 3 Dihydrodipicolinate + 2 H2O + H | cytoplasm | - | llmg_0874 | -
dihydrodipicolinate reductase NADPH | 2 3 Dihydrodipicolinate + H + Nicotinamide adenine dinucleotide phosphate reduced → NADP+ + 2 3 4 5 Tetrahydrodipicolinate | cytoplasm | 1.3.1.26 | llmg_0940 | -
tetrahydropicolinate succinylase | H2O + Succinyl_CoA + 2 3 4 5 Tetrahydrodipicolinate → Coenzyme_A + N Succinyl 2 L amino 6 oxoheptanedioate | cytoplasm | 2.3.1.117 | llmg_0291 | -
acyl carrier protein phosphodiesterase | acyl carrier protein + H2O → apoprotein acyl carrier protein + H + Pantetheine 4 phosphate | cytoplasm | - | llmg_0397 or llmg_0123 | -
Adenosine deaminase | Adenosine + H2O + H → Inosine + Ammonium | cytoplasm | 3.5.4.4 | llmg_1843 or llmg_0299 | -
deoxycytidine kinase | ATP + Deoxycytidine ⇌ ADP + dCMP + H | cytoplasm | - | llmg_0762 | -
cytidylate kinase dCMP | ATP + dCMP ⇌ ADP + dCDP | cytoplasm | 2.7.4.13, 2.7.4.14, 2.7.4.25 | llmg_0732 | -
dCMP deaminase | dCMP + H2O → dUMP + Ammonia | cytoplasm | 3.5.4.12 | llmg_1416 | -
thymidylate synthase | dUMP + 5 10 Methylenetetrahydrofolate → 7 8 Dihydrofolate + dTMP | cytoplasm | 2.1.1.45 | - | -
thymidylate synthase | dUMP + 5 10 Methylenetetrahydrofolate ⇌ 7 8 Dihydrofolate + dTMP | cytoplasm | - | llmg_0964 | -
uridylate kinase dUMP | ATP + dUMP → ADP + dUDP | cytoplasm | - | llmg_2285 | -
adenylate kinase | AMP + ATP ⇌ 2 ADP | cytoplasm | 2.7.4.3 | llmg_2359 | -
adenylate kinase Inorganic triphosphate | AMP + Inorganic_triphosphate ⇌ ADP + Diphosphate | cytoplasm | 2.7.4.3 | llmg_2359 | -
acetyl diaminopimelate deacetylase | N6 Acetyl LL 2 6 diaminoheptanedioate + H2O + H → LL 2 6 Diaminoheptanedioate + Acetate | cytoplasm | - | llmg_0292 | -
diaminopimelate epimerase | LL 2 6 Diaminoheptanedioate ⇌ meso 2 6 Diaminoheptanedioate | cytoplasm | 5.1.1.7 | - | -
diaminopimelate decarboxylase | meso 2 6 Diaminoheptanedioate + H → CO2 + L_Lysine | cytoplasm | 4.1.1.20 | llmg_1185 | -
acetate kinase | Acetate + ATP ⇌ Acetyl_phosphate + ADP | cytoplasm | 2.7.2.1, 2.7.2.15 | llmg_2288 or llmg_2289 | -
N acetylglucosamine 6 phosphate deacetylase | N Acetyl D glucosamine 6 phosphate + H2O → Acetate + D Glucosamine 6 phosphate | cytoplasm | 3.5.1.25 | llmg_1117 | -
D alanine transport inout via proton symport | D_Alanine [extracellular] + H [extracellular] ⇌ D_Alanine [cytoplasm] + H [cytoplasm] | several | - | llmg_0375 or llmg_0376 | -
D alanine D alanine ligase reversible | 2 D_Alanine + ATP ⇌ ADP + D Alanyl D alanine + H + Phosphate | cytoplasm | - | llmg_0360 | -
UDP N acetylmuramoyl L alanyl D glutamyl L lysyl D alanyl D alanine synthetase alpha glutamate | D Alanyl D alanine + ATP + UDP N acetylmuramoyl L alanyl D glutamyl L lysine → ADP + Phosphate + UDP N acetylmuramoyl L alanyl D glutamyl L lysyl D alanyl D alanine | cytoplasm | 6.3.2.10 | llmg_0361 | -
phospho N acetylmuramoyl pentapeptide transferase alpha glutamate | UDP N acetylmuramoyl L alanyl D glutamyl L lysyl D alanyl D alanine + Undecaprenyl_phosphate → Undecaprenyl diphospho N acetylmuramoyl L alanyl D glutamyl L lysyl D alanyl D alanine + UMP | cytoplasm | 2.7.8.13 | llmg_1678 | -
alanine racemase | L_Alanine ⇌ D_Alanine | cytoplasm | 5.1.1.1 | llmg_1704 | -
L alanine transport in via proton symport | L_Alanine [extracellular] + H [extracellular] → L_Alanine [cytoplasm] + H [cytoplasm] | several | - | - | -
alcohol dehydrogenase ethanol NAD | Ethanol + NAD+ ⇌ Acetaldehyde + H + Nicotinamide adenine dinucleotide reduced | cytoplasm | 1.1.1.1, 1.1.1.71 | llmg_0955 or llmg_2432 | -
L arginine transport via ABC system | L_Arginine [extracellular] + ATP [cytoplasm] + H2O [cytoplasm] → ADP [cytoplasm] + L_Arginine [cytoplasm] + H [cytoplasm] + Phosphate [cytoplasm] | several | 3.6.3.21 | llmg_1979 and llmg_1978 and llmg_0535 | -
L arginine transport in via proton symport | L_Arginine [extracellular] + H [extracellular] → L_Arginine [cytoplasm] + H [cytoplasm] | several | - | - | -
L asparagine transport in via proton symport | L_Asparagine [extracellular] + H [extracellular] → L_Asparagine [cytoplasm] + H [cytoplasm] | several | - | - | -
L aspartate transport in via proton symport | L_Aspartate [extracellular] + H [extracellular] → L_Aspartate [cytoplasm] + H [cytoplasm] | several | - | - | -
ATP maintenance requirment | ATP + H2O → ADP + H + Phosphate | cytoplasm | 3.6.1.15, 3.6.1.3, 3.6.1.5 | - | -
ATP synthase three protons for one ATP | ADP [cytoplasm] + 3 H [extracellular] + Phosphate [cytoplasm] ⇌ ATP [cytoplasm] + H2O [cytoplasm] + 2 H [cytoplasm] | several | - | llmg_1945 and llmg_1946 and llmg_1947 and llmg_1948 and llmg_1949 and llmg_1950 and llmg_1951 and llmg_1952 | -
beta glucosidase cellobiose | cellobiose + H2O → 2 D_Glucose | extracellular | - | llmg_0190 | -
Carbamate kinase | ATP + CO2 + Ammonium → ADP + Carbamoyl_phosphate + 2 H | cytoplasm | - | - | -
chitinase intracellular | Chitin + H2O → N Acetyl D glucosamine | cytoplasm | - | llmg_2199 | -
4 carboxymuconolactone decarboxylase | 2 Carboxy 2 5 dihydro 5 oxofuran 2 acetate → 5 Oxo 4 5 dihydrofuran 2 acetate + CO2 + H | cytoplasm | 4.1.1.44 | llmg_2230 or llmg_0970 | -
coproporphyrinogen oxidase | Coproporphyrinogen_III + 2 H + O2 → 2 CO2 + 2 H2O + Protoporphyrinogen_IX | cytoplasm | 1.3.3.3 | llmg_1418 | -
Cytosine deaminase | Cytosine + H2O + H → Ammonium + Uracil | cytoplasm | 3.5.4.1 | llmg_1843 | -
pseudouridylate synthase | alpha D Ribose 5 phosphate + Uracil → H2O + Pseudouridine 5 phosphate | cytoplasm | - | llmg_0462 or llmg_1431 or llmg_2518 or llmg_0384 or llmg_1524 or llmg_2396 or llmg_1194 | -
yUMP synthetase | alpha D Ribose 5 phosphate + Uracil ⇌ H2O + Pseudouridine 5 phosphate | cytoplasm | - | llmg_0462 or llmg_1431 or llmg_2518 or llmg_0384 or llmg_1524 or llmg_2396 or llmg_1194 | -
pyrimidine nucleoside phosphorylase uracil | Phosphate + Uridine ⇌ alpha D Ribose 1 phosphate + Uracil | cytoplasm | - | llmg_1720 | -
phosphopentomutase | alpha D Ribose 1 phosphate ⇌ alpha D Ribose 5 phosphate | cytoplasm | 5.4.2, 5.4.2.2, 5.4.2.7 | llmg_1601 | -
phosphoribosylpyrophosphate synthetase | ATP + alpha D Ribose 5 phosphate ⇌ AMP + H + 5 Phospho alpha D ribose 1 diphosphate | cytoplasm | 2.7.6.1 | llmg_1743 or llmg_2046 | -
adenine phosphoribosyltransferase | Adenine + 5 Phospho alpha D ribose 1 diphosphate → AMP + Diphosphate | cytoplasm | 2.4.2.7, 2.4.2.8 | llmg_0607 | -
ATP phosphoribosyltransferase | ATP + 5 Phospho alpha D ribose 1 diphosphate → Diphosphate + 1 5 Phosphoribosyl ATP | cytoplasm | 2.4.2.17 | llmg_1296 | -
phosphoribosyl ATP pyrophosphatase | H2O + 1 5 Phosphoribosyl ATP → H + Diphosphate + 1 5 Phosphoribosyl AMP | cytoplasm | 3.6.1.31 | llmg_1289 | -
phosphoribosyl AMP cyclohydrolase | H2O + H + 1 5 Phosphoribosyl AMP → 1 5 Phosphoribosyl 5 5 phosphoribosylamino methylideneaminoimidazole 4 carboxamide | cytoplasm | 3.5.4.19 | llmg_1289 | -
1 5 phosphoribosyl 5 5 phosphoribosylamino methylideneamino imidazole 4 carboxamide isomerase | 1 5 Phosphoribosyl 5 5 phosphoribosylamino methylideneaminoimidazole 4 carboxamide ⇌ 5 5 phospho 1 deoxyribulos 1 ylamino methylideneamino 1 5 phosphoribosyl imidazole 4 carboxamide | cytoplasm | 5.3.1.16 | llmg_1291 | -
guanine phosphoribosyltransferase | Guanine + 5 Phospho alpha D ribose 1 diphosphate → GMP + Diphosphate | cytoplasm | 2.4.2.22, 2.4.2.7, 2.4.2.8 | llmg_0993 or llmg_0020 | -
hypoxanthine phosphoribosyltransferase Hypoxanthine | Hypoxanthine + 5 Phospho alpha D ribose 1 diphosphate → IMP + Diphosphate | cytoplasm | 2.4.2.8 | llmg_0993 or llmg_0020 | -
NAPRTase | H + Nicotinate + 5 Phospho alpha D ribose 1 diphosphate → Nicotinate D ribonucleotide + Diphosphate | cytoplasm | 2.4.2.11 | llmg_1472 | -
nicotinate nucleotide adenylyltransferase | ATP + H + Nicotinate D ribonucleotide → Deamino_NAD + Diphosphate | cytoplasm | - | llmg_0236 or llmg_1473 | -
orotate phosphoribosyltransferase | Orotidine 5 phosphate + Diphosphate ⇌ Orotate + 5 Phospho alpha D ribose 1 diphosphate | cytoplasm | 2.4.2.10 | llmg_1509 | -
dihydoorotic acid dehydrogenase | S Dihydroorotate + O2 ⇌ Hydrogen_peroxide + Orotate | cytoplasm | - | (llmg_1105 and llmg_1106) or llmg_0952 | -
glutathione peroxidase | 2 Reduced_glutathione + Hydrogen_peroxide → Oxidized_glutathione + 2 H2O | cytoplasm | - | llmg_1088 | - Closed in the default model.
NADH peroxidase | Hydrogen_peroxide + H + Nicotinamide adenine dinucleotide reduced → 2 H2O + NAD+ | cytoplasm | - | llmg_0408 | - Closed in the default model.
dihydoorotic acid dehydrogenase NAD | S Dihydroorotate + NAD+ ⇌ H + Nicotinamide adenine dinucleotide reduced + Orotate | cytoplasm | - | llmg_1105 and llmg_1106 | - Closed in the default model.
uracil phosphoribosyltransferase | 5 Phospho alpha D ribose 1 diphosphate + Uracil → Diphosphate + UMP | cytoplasm | 2.4.2.9 | llmg_2176 | -
xanthine phosphoribosyltransferase | 5 Phospho alpha D ribose 1 diphosphate + Xanthine → Diphosphate + Xanthosine 5 phosphate | cytoplasm | 2.4.2.22, 2.4.2.8 | llmg_1346 | -
pyrimidine nucleoside phosphorylase cytosine | Cytosine + alpha D Ribose 1 phosphate → Cytidine + Phosphate | cytoplasm | 2.4.2.2 | llmg_1060 | -
cytidine deaminase | Cytidine + H2O + H → Ammonium + Uridine | cytoplasm | 3.5.4.5 | llmg_1063 | -
uridine kinase ATPUridine | ATP + Uridine → ADP + H + UMP | cytoplasm | 2.7.1.213, 2.7.1.48 | llmg_0762 | -
uridine kinase GTPUridine | GTP + Uridine → GDP + H + UMP | cytoplasm | 2.7.1.48 | llmg_0762 | -
uridine kinase ITPUridine | ITP + Uridine → H + IDP + UMP | cytoplasm | 2.7.1.48 | llmg_0762 | -
cytidine kinase ATP | ATP + Cytidine → ADP + CMP + H | cytoplasm | 2.7.1.213, 2.7.1.48 | llmg_0762 | -
cytidine kinase GTP | Cytidine + GTP → CMP + GDP + H | cytoplasm | 2.7.1.213, 2.7.1.48 | llmg_0762 | -
cytidine kinase ITP | Cytidine + ITP → CMP + H + IDP | cytoplasm | - | llmg_0762 | -
pyrimidine nucleoside phosphorylase cytosine | Cytosine + alpha D Ribose 1 phosphate ⇌ Cytidine + Phosphate | cytoplasm | - | llmg_1060 | -
pyrimidine nucleoside phosphorylase pyrimidine nucleoside | Phosphate + Pyrimidine_nucleoside ⇌ Pyrimidine + alpha D Ribose 1 phosphate | cytoplasm | - | llmg_1060 | -
CTP synthase NH3 | ATP + Ammonium + UTP → ADP + CTP + 2 H + Phosphate | cytoplasm | - | llmg_0467 | -
cystathionine g lyase | L_Cystathionine + H2O → 2_Oxobutanoate + L_Cysteine + Ammonium | cytoplasm | 4.4.1.1 | llmg_1776 | -
L cysteine transport in via proton symport | L_Cysteine [extracellular] + H [extracellular] → L_Cysteine [cytoplasm] + H [cytoplasm] | several | - | - | -
deoxyadenosine kinase | ATP + Deoxyadenosine → ADP + dAMP + H | cytoplasm | 2.7.1.145, 2.7.1.74, 2.7.1.76 | llmg_1333 or llmg_0480 | -
deoxycytidine deaminase | Deoxycytidine + H2O + H → Deoxyuridine + Ammonium | cytoplasm | 3.5.4.5 | llmg_1063 | -
deoxyguanosine kinase | ATP + Deoxyguanosine → ADP + dGMP + H | cytoplasm | 2.7.1.113, 2.7.1.145, 2.7.1.74 | llmg_0480 or llmg_1333 | -
dihydroxy acid dehydratase 2 3 dihydroxy 3 methylbutanoate | R 2 3 Dihydroxy 3 methylbutanoate → 3 Methyl 2 oxobutanoate + H2O | cytoplasm | 4.2.1.9 | llmg_1280 | -
deoxyinosine kinase | ATP + Deoxyinosine → ADP + dIMP | cytoplasm | - | llmg_0480 | -
DNA synthesis LLA specific | 1.37 ATP + 0.32 dATP + 0.18 dCTP + 0.18 dGTP + 0.32 dTTP + 1.37 H2O → 0.01 DNA composition lactis specific + 1.37 ADP + 1.37 H + 1.37 Phosphate + Diphosphate | cytoplasm | - | - | -
dephospho CoA kinase | ATP + Dephospho_CoA → ADP + Coenzyme_A + H | cytoplasm | 2.7.1.24 | llmg_0630 | -
Deoxyribokinase | ATP + Deoxyribose → 2 Deoxy D ribose 5 phosphate + ADP + H | cytoplasm | 2.7.1.15 | llmg_0785 | -
formylmethionine deformylase | N Formyl L methionine + H2O → Formate + L_Methionine | cytoplasm | 3.5.1.31 | llmg_0532 | -
glutamate 5 semialdehyde dehydrogenase | L Glutamate 5 phosphate + H + Nicotinamide adenine dinucleotide phosphate reduced → L Glutamate 5 semialdehyde + NADP+ + Phosphate | cytoplasm | 1.2.1.41 | llmg_0886 | -
L glutamate 5 semialdehyde dehydratase spontaneous | L Glutamate 5 semialdehyde ⇌ 1 Pyrroline 5 carboxylate + H2O + H | cytoplasm | - | - | -
pyrroline 5 carboxylate reductase | 1 Pyrroline 5 carboxylate + 2 H + Nicotinamide adenine dinucleotide phosphate reduced → NADP+ + L_Proline | cytoplasm | 1.5.1.2 | llmg_2077 | -
aldose 1 epimerase | D_Galactose ⇌ alpha D galactose | cytoplasm | - | llmg_2236 | -
galactokinase | alpha D galactose + ATP → ADP + alpha D Galactose 1 phosphate + H | cytoplasm | - | llmg_2235 | -
galactose 1 phosphate uridylyltransferase | alpha D Galactose 1 phosphate + H + UTP ⇌ Diphosphate + UDPgalactose | cytoplasm | 2.7.7.10, 2.7.7.64 | llmg_2234 | -
gluconokinase | ATP + D_Gluconate → 6 Phospho D gluconate + ADP + H | cytoplasm | 2.7.1.12 | llmg_2468 | -
phosphogluconate dehydrogenase | 6 Phospho D gluconate + NADP+ → CO2 + Nicotinamide adenine dinucleotide phosphate reduced + D Ribulose 5 phosphate | cytoplasm | - | llmg_2469 or llmg_0586 | -
3 4 Dihydroxy 2 butanone 4 phosphate | D Ribulose 5 phosphate → 3 4 dihydroxy 2 butanone 4 phosphate + Formate + H | cytoplasm | 4.1.99.12 | llmg_1530 | -
riboflavin synthase | 4 1 D Ribitylamino 5 aminouracil + 3 4 dihydroxy 2 butanone 4 phosphate → 6 7 Dimethyl 8 1 D ribityl lumazine + 2 H2O + Phosphate | cytoplasm | 2.5.1.78, 2.5.1.9 | llmg_1531 | -
riboflavin synthase | 2 6 7 Dimethyl 8 1 D ribityl lumazine → 4 1 D Ribitylamino 5 aminouracil + Riboflavin | cytoplasm | 2.5.1.9 | llmg_1529 | -
flavin reductase | H + Nicotinamide adenine dinucleotide phosphate reduced + Riboflavin → NADP+ + Reduced_riboflavin | cytoplasm | 1.5.1.30, 1.5.1.41 | llmg_0559 | -
riboflavin kinase | ATP + Riboflavin → ADP + flavin_mononucleotide + H | cytoplasm | 2.7.1.26 | llmg_1430 | -
FMN adenylyltransferase | ATP + flavin_mononucleotide + H → FAD + Diphosphate | cytoplasm | 2.7.7.2 | llmg_1430 | -
ribulose 5 phosphate 3 epimerase | D Ribulose 5 phosphate ⇌ D Xylulose 5 phosphate | cytoplasm | 5.1.3.1 | llmg_0957 or llmg_2190 | -
Glycerophosphodiester phosphodiesterase sn Glycero 3 phosphocholine | sn Glycero 3 phosphocholine + H2O → Choline + sn Glycerol 3 phosphate + H | cytoplasm | 3.1.4.2, 3.1.4.46 | llmg_2272 or llmg_0076 | -
Glycerophosphodiester phosphodiesterase Glycerophosphoethanolamine | sn Glycero 3 phosphoethanolamine + H2O → Ethanolamine + sn Glycerol 3 phosphate + H | cytoplasm | 3.1.4.2, 3.1.4.46 | llmg_2272 or llmg_0076 | -
Glycerophosphodiester phosphodiesterase Glycerophosphoserine | Glycerophosphoserine + H2O → sn Glycerol 3 phosphate + H + L_Serine | cytoplasm | 3.1.4.46 | llmg_2272 or llmg_0076 | -
Glycerophosphodiester phosphodiesterase Glycerophosphoglycerol | Glycerophosphoglycerol + H2O → sn Glycerol 3 phosphate + Glycerol + H | cytoplasm | 3.1.4.46 | llmg_2272 or llmg_0076 | -
Glycerophosphodiester phosphodiesterase Glycerophosphoinositol | sn Glycero 3 phospho 1 inositol + H2O → sn Glycerol 3 phosphate + H + myo_Inositol | cytoplasm | 3.1.4.44 | llmg_2272 or llmg_0076 | -
GTP cyclohydrolase II | GTP + 3 H2O → 2 5 Diamino 6 hydroxy 4 5 phosphoribosylamino pyrimidine + Formate + 2 H + Diphosphate | cytoplasm | - | llmg_1530 | -
diaminohydroxyphosphoribosylaminopyrimidine deaminase | 2 5 Diamino 6 hydroxy 4 5 phosphoribosylamino pyrimidine + H2O + H → 5 Amino 6 5 phosphoribosylamino uracil + Ammonium | cytoplasm | - | llmg_1532 | -
5 amino 6 5 phosphoribosylamino uracil reductase | 5 Amino 6 5 phosphoribosylamino uracil + H + Nicotinamide adenine dinucleotide phosphate reduced → 5 Amino 6 5 phosphoribitylamino uracil + NADP+ | cytoplasm | 1.1.1.193 | llmg_1532 | -
GTP diphosphokinase | ATP + GTP → AMP + Guanosine 3 diphosphate 5 triphosphate + H | cytoplasm | 2.7.6.5 | llmg_0382 or llmg_0113 | -
glucuronate isomerase D glucuronate | D_Glucuronate ⇌ D_Fructuronate | cytoplasm | 5.3.1.12 | llmg_0862 | -
Mannonate oxidoreductase | D_Mannonate + NAD+ ⇌ D_Fructuronate + H + Nicotinamide adenine dinucleotide reduced | cytoplasm | 1.1.1.57 | llmg_0858 | -
glucuronate isomerase D galacturonate | D_Galacturonate ⇌ D_Tagaturonate | cytoplasm | 5.3.1.12 | llmg_0862 | -
carbonate dehydratase HCO3 equilibration reaction | CO2 + H2O ⇌ H + Bicarbonate | cytoplasm | 4.2.1.1 | - | -
homocysteine S methyltransferase | S Adenosyl L methionine + L_Homocysteine → S Adenosyl L homocysteine + H + L_Methionine | cytoplasm | 2.1.1, 2.1.1.10 | llmg_1681 | -
3 hydroxyisobutyrate dehydrogenase | 3 Hydroxy 2 methylpropanoate + NAD+ → 2 Methyl 3 oxopropanoate + H + Nicotinamide adenine dinucleotide reduced | cytoplasm | - | llmg_2494 | -
homoserine dehydrogenase NADPH | L_Homoserine + NADP+ ⇌ L Aspartate 4 semialdehyde + H + Nicotinamide adenine dinucleotide phosphate reduced | cytoplasm | 1.1.1.3 | llmg_1332 | -
homoserine kinase | ATP + L_Homoserine → ADP + H + O Phospho L homoserine | cytoplasm | 2.7.1.39 | llmg_1331 | -
homoserine O succinyltransferase | L_Homoserine + Succinyl_CoA → Coenzyme_A + O Succinyl L homoserine | cytoplasm | 2.3.1.46 | llmg_2182 | -
L isoleucine transport in via proton symport | H [extracellular] + L_Isoleucine [extracellular] → H [cytoplasm] + L_Isoleucine [cytoplasm] | several | - | - | - Closed in the default model.
isopentenyl diphosphate D isomerase | Isopentenyl_diphosphate ⇌ Dimethylallyl_diphosphate | cytoplasm | 5.3.3.2 | llmg_0428 | -
3 isopropylmalate dehydratase | 3 Carboxy 2 hydroxy 4 methylpentanoate ⇌ 2_Isopropylmaleate + H2O | cytoplasm | 4.2.1.33 | llmg_1282 and llmg_1284 | -
2 isopropylmalate hydratase | 2_Isopropylmaleate + H2O ⇌ 3 Carboxy 3 hydroxy 4 methylpentanoate | cytoplasm | 4.2.1.33 | llmg_1282 and llmg_1284 | -
L leucine transport in via proton symport | H [extracellular] + L_Leucine [extracellular] → H [cytoplasm] + L_Leucine [cytoplasm] | several | - | - | - Closed in the default model.
malolactic enzyme | H + L_Malate → CO2 + L_Lactate | cytoplasm | - | llmg_1638 | -
maltose transport via ABC system | ATP [cytoplasm] + H2O [cytoplasm] + Maltose [extracellular] → ADP [cytoplasm] + H [cytoplasm] + Maltose [cytoplasm] + Phosphate [cytoplasm] | several | 3.6.3.19 | llmg_0737 and llmg_0738 and llmg_0739 | -
Amylomaltase maltotriose | Maltose + Maltotriose → D_Glucose + Maltotetraose | cytoplasm | 2.4.1.25 | llmg_1875 | -
hexokinase D glucoseATP | ATP + D_Glucose → ADP + D Glucose 6 phosphate + H | cytoplasm | 2.7.1.1, 2.7.1.2 | llmg_2299 | -
glucose 6 phosphate dehydrogenase | D Glucose 6 phosphate + NADP+ ⇌ 6 phospho D glucono 1 5 lactone + H + Nicotinamide adenine dinucleotide phosphate reduced | cytoplasm | - | llmg_2499 | -
6 phosphogluconolactonase | 6 phospho D glucono 1 5 lactone + H2O → 6 Phospho D gluconate + H | cytoplasm | 3.1.1.31 | llmg_2431 | -
Glucose 6 phosphate isomerase | D Glucose 6 phosphate ⇌ beta D glucose 6 phosphate | cytoplasm | 5.1.3.15, 5.3.1.9 | llmg_2448 | -
b phosphoglucomutase | beta D glucose 6 phosphate ⇌ beta D Glucose 1 phosphate | cytoplasm | 5.4.2.6 | llmg_0456 | -
maltose phosphorylase | Maltose + Phosphate ⇌ beta D Glucose 1 phosphate + D_Glucose | cytoplasm | - | llmg_0745 or llmg_0455 | -
xylose isomerase | D_Glucose ⇌ D_Fructose | cytoplasm | 5.3.1.5 | llmg_1002 | -
fructokinase | ATP + D_Fructose → ADP + D Fructose 6 phosphate + H | cytoplasm | - | llmg_1006 | -
phosphoglucomutase | D Glucose 1 phosphate ⇌ D Glucose 6 phosphate | cytoplasm | 5.4.2.2, 5.4.2.5, 5.4.2.8 | llmg_0451 | -
Amylomaltase maltotetraose | Maltose + Maltotetraose → D_Glucose + Maltopentaose | cytoplasm | 2.4.1.25 | llmg_1875 | -
Amylomaltase maltopentaose | Maltose + Maltopentaose → D_Glucose + Maltohexaose | cytoplasm | 2.4.1.25 | llmg_1875 | -
Amylomaltase maltohexaose | Maltose + Maltohexaose → D_Glucose + Maltoheptaose | cytoplasm | 2.4.1.25 | llmg_1875 | -
alpha glucosidase | H2O + Maltose → 2 D_Glucose | cytoplasm | 3.2.1.20 | llmg_0744 | -
methionine synthase | 5_Methyltetrahydrofolate + L_Homocysteine → H + L_Methionine + 5 6 7 8 Tetrahydrofolate | cytoplasm | 2.1.1.13 | - | -
L methionine transport via ABC system | ATP [cytoplasm] + H2O [cytoplasm] + L_Methionine [extracellular] → ADP [cytoplasm] + H [cytoplasm] + L_Methionine [cytoplasm] + Phosphate [cytoplasm] | several | - | (llmg_0342 and llmg_0341 and llmg_0338) or (llmg_0342 and llmg_0341 and llmg_0336) or (llmg_0342 and llmg_0341 and llmg_0335) or (llmg_0342 and llmg_0341 and llmg_0340) | -
myo inositol 1 phosphatase | H2O + 1D myo Inositol 1 phosphate → myo_Inositol + Phosphate | cytoplasm | 3.1.3.25 | llmg_0516 | -
NAD kinase | ATP + NAD+ → ADP + H + NADP+ | cytoplasm | 2.7.1.23 | llmg_0383 | -
NAD nucleosidase | H2O + NAD+ → ADPribose + H + Nicotinamide | cytoplasm | 3.2.2.5, 3.2.2.6, 3.5.1.- | - | -
ADPribose diphosphatase | ADPribose + H2O → AMP + 2 H + alpha D Ribose 5 phosphate | cytoplasm | 3.6.1.13 | llmg_2075 or llmg_2149 | -
nicotinamidase reversible | H2O + Nicotinamide ⇌ Nicotinate + Ammonium | cytoplasm | - | llmg_0277 | -
NMN permease | NMN [extracellular] → NMN [cytoplasm] | several | - | llmg_1719 | -
nicotinamide nucleotide adenylyltransferase | ATP + H + NMN → NAD+ + Diphosphate | cytoplasm | 2.7.7.1, 2.7.7.18 | llmg_0236 or llmg_1473 | -
NADH oxidase H2O2 forming | H + Nicotinamide adenine dinucleotide reduced + O2 → Hydrogen_peroxide + NAD+ | cytoplasm | - | llmg_1770 or llmg_0408 | -
NADH oxidase H2O forming | 2 H + 2 Nicotinamide adenine dinucleotide reduced + O2 → 2 H2O + 2 NAD+ | cytoplasm | - | llmg_0408 or llmg_1770 | - Closed in the default model.
orotidine 5 phosphate decarboxylase | H + Orotidine 5 phosphate → CO2 + UMP | cytoplasm | 4.1.1.23 | llmg_1107 | -
Phosphofructokinase | ATP + D Tagatose 6 phosphate → ADP + H + D Tagatose 1 6 biphosphate | cytoplasm | 2.7.1.11, 2.7.1.144, 2.7.1.56 | llmg_1569 | -
phosphoglycerate dehydrogenase | 3 Phospho D glycerate + NAD+ → 3_Phosphohydroxypyruvate + H + Nicotinamide adenine dinucleotide reduced | cytoplasm | 1.1.1.95 | llmg_0566 or llmg_2242 | -
6 phospho beta glucosidase | 6 Phospho beta D glucosyl 1 4 D glucose + H2O → D Glucose 6 phosphate + D_Glucose | cytoplasm | - | llmg_0441 or llmg_1738 | -
phosphomethylpyrimidine kinase | 4 Amino 2 methyl 5 phosphomethylpyrimidine + ATP → 2 Methyl 4 amino 5 hydroxymethylpyrimidine diphosphate + ADP | cytoplasm | 2.7.4.7 | llmg_0463 or llmg_1217 | -
thiamine phosphate diphosphorylase | 2 Methyl 4 amino 5 hydroxymethylpyrimidine diphosphate + 4 Methyl 5 2 phosphoethyl thiazole + H → Diphosphate + Thiamin_monophosphate | cytoplasm | 2.5.1.3 | llmg_1218 | -
thiamine phosphate kinase | ATP + Thiamin_monophosphate ⇌ ADP + Thiamine_diphosphate | cytoplasm | - | - | -
Pantothenate reversible transport via proton symport | H [extracellular] + R Pantothenate [extracellular] ⇌ H [cytoplasm] + R Pantothenate [cytoplasm] | several | - | - | -
inorganic diphosphatase | H2O + Diphosphate → H + 2 Phosphate | cytoplasm | 3.6.1.1 | llmg_1996 | -
diphosphate transport in via ABC system | ATP [cytoplasm] + H2O [cytoplasm] + Diphosphate [extracellular] → ADP [cytoplasm] + H [cytoplasm] + Phosphate [cytoplasm] + Diphosphate [cytoplasm] | several | - | llmg_1896 and llmg_1897 and llmg_1898 and llmg_1899 and llmg_1900 and llmg_1901 | -
prephenate dehydrogenase | NAD+ + Prephenate → 3 4 Hydroxyphenyl pyruvate + CO2 + Nicotinamide adenine dinucleotide reduced | cytoplasm | 1.3.1.12 | llmg_1927 | -
prephenate dehydratase | H + Prephenate → CO2 + H2O + Phenylpyruvate | cytoplasm | 4.2.1.51, 4.2.1.91 | llmg_1924 | -
prenyl transferase | Farnesyl_diphosphate + 4 Isopentenyl_diphosphate → all trans Heptaprenyl diphosphate + 4 Diphosphate | cytoplasm | - | llmg_0196 | -
3 phosphoshikimate 1 carboxyvinyltransferase | Phosphoenolpyruvate + Shikimate 5 phosphate ⇌ 5 O 1 Carboxyvinyl 3 phosphoshikimate + Phosphate | cytoplasm | 2.5.1.19 | llmg_1926 | -
chorismate synthase | 5 O 1 Carboxyvinyl 3 phosphoshikimate → Chorismate + Phosphate | cytoplasm | 4.2.3.5 | llmg_1934 | -
isochorismate synthase | Chorismate ⇌ Isochorismate | cytoplasm | 5.4.4.2 | llmg_1828 | -
Salicin 6 phosphate glucohydrolase | H2O + Salicin 6 phosphate → 2 Hydroxymethyl phenol + D Glucose 6 phosphate | cytoplasm | 3.2.1.86 | llmg_0441 | -
superoxide dismutase | 2 H + 2 Superoxide → Hydrogen_peroxide + O2 | cytoplasm | - | llmg_0429 | -
sucrose 6 phosphate hydrolase | H2O + Sucrose 6 phosphate → Phosphate + Sucrose | cytoplasm | - | - | -
alpha glucoside glucohydrolase | H2O + Sucrose → D_Fructose + D_Glucose | cytoplasm | - | llmg_0744 | -
thymidine kinase GTPThymidine | GTP + Thymidine → dTMP + GDP + H | cytoplasm | - | llmg_0555 | -
thymidine phosphorylase | Phosphate + Thymidine ⇌ 2 Deoxy D ribose 1 phosphate + Thymine | cytoplasm | 2.4.2.2, 2.4.2.4 | llmg_1060 | -
thioredoxin reductase NADPH | H + Nicotinamide adenine dinucleotide phosphate reduced + Oxidized_thioredoxin → NADP+ + Reduced_thioredoxin | cytoplasm | 1.6.4.5, 1.8.1.9 | llmg_1588 or llmg_0776 | -
trehalose 6 phosphate hydrolase | H2O + alpha alpha Trehalose 6 phosphate → D Glucose 6 phosphate + D_Glucose | cytoplasm | 3.2.1.122, 3.2.1.93 | llmg_0741 | -
Undecaprenyl diphosphate synthase | Farnesyl_diphosphate + 8 Isopentenyl_diphosphate → 8 Diphosphate + Undecaprenyl_diphosphate | cytoplasm | 2.5.1, 2.5.1.31, 2.5.1. | llmg_1110 and llmg_2415 | -
undecaprenol kinase | ATP + Undecaprenol → ADP + H + Undecaprenyl_phosphate | cytoplasm | - | llmg_2476 | -
L valine transport in via proton symport | H [extracellular] + L_Valine [extracellular] → H [cytoplasm] + L_Valine [cytoplasm] | several | - | - | - Closed in the default model.
xylose isomerase | D_Xylose ⇌ D_Xylulose | cytoplasm | 5.3.1.5 | llmg_1002 | -
zinc transport in via ABC system | ATP [cytoplasm] + H2O [cytoplasm] + Zinc [extracellular] → ADP [cytoplasm] + H [cytoplasm] + Phosphate [cytoplasm] + Zinc [cytoplasm] | several | - | llmg_2398 and llmg_2399 and llmg_2400 | -
UTP glucose 1 phosphate uridylyltransferase | D Glucose 1 phosphate + H + UTP ⇌ Diphosphate + UDPglucose | cytoplasm | - | llmg_1113 | -
UDPglucose 6 dehydrogenase | H2O + 2 NAD+ + UDPglucose ⇌ 3 H + 2 Nicotinamide adenine dinucleotide reduced + UDP D glucuronate | cytoplasm | 1.1.1.22 | llmg_1616 | -
glycogen phosphorylase | Glycogen + Phosphate → D Glucose 1 phosphate | cytoplasm | - | llmg_1869 and llmg_1871 | -
glucose 1 phosphate adenylyltransferase | ATP + D Glucose 1 phosphate + H → ADPglucose + Diphosphate | cytoplasm | 2.7.7.27 | llmg_1874 and llmg_1873 | -
glycogen synthase ADPGlc | ADPglucose → ADP + Glycogen + H | cytoplasm | 2.4.1.21 | llmg_1872 and llmg_0158 | -
Boundary reactions, extracellular, leaves the system: 2 Aminoethyl phosphonate; 2 hydroxy 3 methyl butanoate; 2 hydroxy 3 methyl pentanoate; L 2 hydroxyisocaproate; 2 methyl butanoic acid; 2_Methylbutanal; 2 methylpropanoic acid; 3 methylbutanoic acid; 3_methylbutanal; 4_Aminobutanoate; Acetate; Acetaldehyde; N Acetyl D galactosamine; N Acetyl D glucosamine; N Acetyl D mannosamine; R Acetoin; 2_Oxoglutarate; D_Alanine; L_Asparagine; R R 2 3 Butanediol; Benzaldehyde; cellobiose; Methanethiol; Choline; Citrate; Dihydroxyacetone; Diacetyl; Deoxyribose; Ethanol; Folate; Formate; D_Fructose; D_Galactose; Galactitol; Glycolaldehyde; D_Gluconate; L_Glutamine; Glycine_betaine; sn Glycerol 3 phosphate; Glycerol; Hydrogen_sulfide; Hypoxanthine; L_Lactate; Lactose; L_Malate; Maltose; D_Mannose; D_Methionine; D_Mannitol; NMN; O2; L_Ornithine; Phenylacetaldehyde; Phenylethyl_alcohol; Diphosphate; Putrescine; Pyruvate; D_Ribose; D_Sorbitol; D_Serine; Sulfate; Spermidine; Succinate; Sucrose; Trehalose.
Boundary reactions, extracellular, both ways: 4_Aminobenzoate; Adenine; L_Aspartate; CO2; Fe2; Fe3; Guanine; H2O; H; L_Histidine; Inosine; Mn2; Nicotinate; Ammonium; Orotate; L_Phenylalanine; Phosphate; R Pantothenate; L_Proline; Riboflavin; Thiamin; Thymidine; L_Tyrosine; Uracil; Xanthine; Zinc.
Boundary reactions, extracellular, enters the system: L_Alanine; L_Arginine; L_Cysteine; D_Glucose; L_Glutamate; Glycine; L_Isoleucine; L_Leucine; L_Lysine; L_Methionine; L_Serine; L_Threonine; L_Tryptophan; L_Valine.

Subsystem: Exchange